Exchange/demand reaction in an organism or community that the file does not name
Subsystem of Model Exported from COBRA Toolbox (Rimmi-K/chkn26), a genome-scale metabolic model of an organism or community that the file does not name. It holds 15 reactions.

1. glycogenin  Protein assembly
   1400 ATP + 1400 H2O + 22 L-alanine + 15 L-glutamate(1-) + 26 L-aspartate(1-) + 12 L-argininium(1+) + 14 L-glutamine + 18 Glycine + 12 L-asparagine + 31 L-serine + 6 L-cysteine + 8 L-methionine + 25 L-Threonine + 12 L-isoleucine + 39 L-leucine + 28 L-valine + 15 L-proline + 9 L-histidine + 13 L-tyrosine + 20 L-phenylalanine + 7 L-tryptophan + 18 L-lysinium(1+) => 1050 ADP + 1050 phosphate + 350 AMP + 350 Diphosphate + primed glycogenin (glycogenin-8[1,4-Glc])  (cytosol)

Boundary reactions, unknownCompartment2, both ways: D-glucose; Pyridoxal.

Boundary reactions, unknownCompartment2, leaves the system: Acetone; Xanthurenic acid; Protoheme; bis(beta-glucosyluronate)bilirubin; hydroxide ion; 7-alpha,25-Dihydroxycholesterol; Malonyl-CoA; Pyruvate; Citrate.

Boundary reactions, unknownCompartment2, closed by default: 5-Methyltetrahydrofolate; trans-4-hydroxy-L-proline; Hexadecenoate (n-C16:1).